Path2Models BMID000000142773: Biosynthesis of unsaturated fatty acids
Organism: Nostoc sp. PCC 7107
8 reactions and 10 genes.
The model assigns no subsystems; reactions are grouped by the KEGG pathway of their KEGG reaction, so a group may be only a fragment of its pathway. Arrows are two-way because the pipeline did not curate directions.

1. R07765 (MNXR1839_i), EC 1.3.1.93
   H(+) + NADH(2-) + (2E)-Octadecenoyl-[acp] <=> Octadecanoyl-[acyl-carrier protein] + NAD(+)  (intracellular)
   Genes: Nos7107_2479

2. Acyl-[acyl-carrier-protein],hydrogen-donor:oxygen oxidoreductase (MNXR59480_i), EC 1.14.19.2
   Oleoyl-[acyl-carrier protein] + 2 H2O + an oxidized electron acceptor <=> Octadecanoyl-[acyl-carrier protein] + AH2 + dioxygen  (intracellular)
   Genes: Nos7107_0618 or Nos7107_3198

3. steroyl-CoA,hydrogen-donor:oxygen oxidoreductase (MNXR14994_i), EC 1.14.19.1
   2 H(+) + 2 ferrocytochrome b5 + stearoyl-CoA(4-) + dioxygen <=> 2 ferricytochrome b5 + 2 H2O + oleoyl-CoA(4-)  (intracellular)
   Genes: Nos7107_0618 or Nos7107_3198

4. R07764 (MNXR148_i), EC 4.2.1.134
   H2O + (2E)-Octadecenoyl-[acp] <=> 3-Hydroxyoctadecanoyl-[acp]  (intracellular)
   Genes: Nos7107_3002

5. R07763 (MNXR192_i), EC 1.1.1.100
   H(+) + 3-Oxostearoyl-[acp] + NADPH <=> 3-Hydroxyoctadecanoyl-[acp] + NADP(+)  (intracellular)
   Genes: Nos7107_0953 or Nos7107_1324 or Nos7107_5203

6. R07759 (MNXR60504_i), EC 1.1.1.-, 1.1.1.211, 1.1.1.330
   H(+) + 3-oxooctadecanoyl-CoA(4-) + NADPH <=> 3-hydroxyoctadecanoyl-CoA(4-) + NADP(+)  (intracellular)
   Genes: Nos7107_0953 or Nos7107_1324 or Nos7107_5203

7. R07762 (MNXR36453_i), EC 2.3.1.179, 2.3.1.199, 2.3.1.41
   CO(2) + 3-Oxostearoyl-[acp] + holo-[acyl-carrier protein] <=> carboxyacetyl-[acyl-carrier protein] + palmitoyl-[acyl-carrier protein]  (intracellular)
   Genes: Nos7107_2460 or Nos7107_2720

8. Palmitoyl-CoA hydrolase (MNXR1988_i), EC 3.1.2.2, 3.1.2.22
   H2O + palmitoyl-CoA <=> H(+) + palmitate + CoA  (intracellular)
   Genes: Nos7107_1709